Phenylalanine metabolism in Brucella suis (strain ATCC 23445 / NCTC 10510)
Subsystem of Path2Models BMID000000141542, a genome-scale metabolic model of Brucella suis (strain ATCC 23445 / NCTC 10510). It holds 18 reactions and 22 genes.
The model assigns no subsystems; reactions are grouped by the KEGG pathway of their KEGG reaction, so a group may be only a fragment of its pathway. Arrows are two-way because the pipeline did not curate directions.

reaction | equation | compartment | EC | gene rule | PMID
MNXR32168_i: L-Phenylalanine:2-oxoglutarate aminotransferase | 2-oxoglutarate + L-phenylalanine <-> keto-phenylpyruvate + L-glutamate | intracellular | 2.6.1.1, 2.6.1.24, 2.6.1.42, 2.6.1.5, 2.6.1.57, 2.6.1.58, 2.6.1.60, 2.6.1.7, 2.6.1.9 | BSUIS_A0663 or BSUIS_A1827 or BSUIS_A1552 or MetaCyc_GJIC_1542_MONOMER | -
MNXR14849_i: D-Phenylalanine:2-oxoglutarate aminotransferase | 2-oxoglutarate + D-phenylalanine zwitterion <-> keto-phenylpyruvate + D-glutamate | intracellular | 2.6.1.21 | BSUIS_B0927 | -
MNXR59246_i: D-phenylalanine:acceptor oxidoreductase (deaminating) | H2O + D-phenylalanine zwitterion + an oxidized electron acceptor <-> NH4(+) + keto-phenylpyruvate + AH2 | intracellular | 1.4.99.1 | BSUIS_B0626 or BSUIS_B0916 or BSUIS_B1269 | -
MNXR706_i: 2-phenylacetamide amidohydrolase | H(+) + H2O + 2-phenylacetamide <-> H(+) + NH4(+) + phenylacetate | intracellular | 3.5.1.4 | BSUIS_B0104 | -
MNXR7121_i: L-phenylalanine:NAD+ oxidoreductase (deaminating) | H2O + NAD(+) + L-phenylalanine <-> H(+) + NADH(2-) + NH4(+) + keto-phenylpyruvate | intracellular | 1.4.1.20, 1.4.1.9 | BSUIS_A0663 or BSUIS_A1552 or BSUIS_A1827 | -
MNXR1169_i: trans-cinnamate,NADH:oxygen oxidoreductase (2,3-hydroxylating) | H(+) + NADH(2-) + dioxygen + (2E)-3-phenylprop-2-enoate <-> (2E)-3-(cis-5,6-dihydroxycyclohexa-1,3-dien-1-yl)prop-2-enoate + NAD(+) | intracellular | 1.14.12.19 | BSUIS_B0721 | -
MNXR4410_i: 3-phenylpropanoate,NADH:oxygen oxidoreductase (2,3-hydroxylating) | H(+) + NADH(2-) + 3-phenylpropionate + dioxygen <-> 3-(cis-5,6-dihydroxycyclohexa-1,3-dienyl)propanoate + NAD(+) | intracellular | 1.14.12.19 | BSUIS_B0721 | -
MNXR60328_i: (S)-3-hydroxyacyl-CoA:NAD+ oxidoreductase | H(+) + NADH(2-) + 3-oxoadipyl-CoA(5-) <-> 3-hydroxyadipyl-CoA + NAD(+) | intracellular | 1.1.1.157, 1.1.1.35 | BSUIS_A1809 or BSUIS_B0227 or BSUIS_B1082 or BSUIS_B0785 or MetaCyc_GJIC_2239_MONOMER or MetaCyc_GJIC_3085_MONOMER or MetaCyc_GJIC_1800_MONOMER | -
MNXR60329_i: (3S)-3-hydroxyacyl-CoA hydro-lyase | H2O + 2,3-didehydroadipoyl-CoA <-> 3-hydroxyadipyl-CoA | intracellular | 4.2.1.17 | BSUIS_A2022 or BSUIS_B0785 | -
MNXR353_i: acetaldehyde:NAD+ oxidoreductase (CoA-acetylating) | H(+) + NADH(2-) + acetyl-CoA(4-) <-> CoA + acetaldehyde + NAD(+) | intracellular | 1.2.1.10 | MetaCyc_GJIC_208_MONOMER or MetaCyc_GJIC_1877_MONOMER | -
MNXR15084_i: Phenylethylalcohol:NAD+ oxidoreductase | H(+) + NADH(2-) + phenylacetaldehyde <-> 2-phenylethanol + NAD(+) | intracellular | 1.1.1.1, 1.1.1.90 | MetaCyc_GJIC_203_MONOMER | -
MNXR10200_i: L-Phenylalanine:oxygen oxidoreductase (deaminating) | H2O + dioxygen + L-phenylalanine <-> NH4(+) + keto-phenylpyruvate + hydrogen peroxide | intracellular | 1.4.3.2 | BSUIS_A0663 or BSUIS_A1552 or BSUIS_A1827 | -
MNXR8072_i: L-phenylalanine:pyruvate aminotransferase | pyruvate + L-phenylalanine <-> keto-phenylpyruvate + L-alanine zwitterion | intracellular | 2.6.1.58 | BSUIS_A0663 or BSUIS_A1552 or BSUIS_A1827 | -
MNXR4073_i: Phenylacetate:CoA ligase | diphosphate(3-) + AMP + phenylacetyl-CoA(4-) <-> CoA + ATP + phenylacetate | intracellular | 6.2.1.-, 6.2.1.30 | - | -
MNXR61239_i: 2-oxepin-2(3H)-ylideneacetyl-CoA hydrolyase | H2O + oxepin-CoA <-> 3-oxo-5,6-dehydrosuberyl-CoA semialdehyde | intracellular | 3.7.1.16 | - | -
MNXR61234_i: 3-oxo-5,6-dehydrosuberyl-CoA semialdehyde:NADP+ oxidoreductase | H2O + 3-oxo-5,6-dehydrosuberyl-CoA semialdehyde + NADP(+) <-> 2 H(+) + 3-oxo-5,6-dehydrosuberyl-CoA + NADPH | intracellular | 1.17.1.7 | - | -
MNXR19039_i: 2-(1,2-epoxy-1,2-dihydrophenyl)acetyl-CoA isomerase | oxepin-CoA <-> 2-(1,2-epoxy-1,2-dihydrophenyl)acetyl-CoA | intracellular | 5.3.3.18 | MetaCyc_GJIC_3086_MONOMER | -
MNXR19040_i: phenylacetyl-CoA:oxygen oxidoreductase (1,2-epoxidizing) | H2O + 2-(1,2-epoxy-1,2-dihydrophenyl)acetyl-CoA + NADP(+) <-> H(+) + dioxygen + phenylacetyl-CoA(4-) + NADPH | intracellular | 1.14.13.149 | - | -

Genes: BSUIS_A0663, BSUIS_A1827, BSUIS_A1552, MetaCyc_GJIC_1542_MONOMER, BSUIS_B0927, BSUIS_B0626, BSUIS_B0916, BSUIS_B1269, BSUIS_B0104, BSUIS_B0721, BSUIS_A2022, BSUIS_B0785, BSUIS_A1809, BSUIS_B0227, BSUIS_B1082, MetaCyc_GJIC_2239_MONOMER, MetaCyc_GJIC_3085_MONOMER, MetaCyc_GJIC_1800_MONOMER, MetaCyc_GJIC_208_MONOMER, MetaCyc_GJIC_1877_MONOMER, MetaCyc_GJIC_3086_MONOMER, MetaCyc_GJIC_203_MONOMER